methylaspartate cycle in an organism or community that the file does not name
Subsystem of output_orthofinder_from_IAI1 (PaulineGHG/aucomana), a genome-scale metabolic model of an organism or community that the file does not name. It holds 9 reactions and 17 genes.

1. fumarate hydratase (fumarase C),aerobic Class II
   (S)-malate ⇌ H2O + fumarate  (cytosol)
   Genes: (c2004) or (c5127) or (c2003)

2. fumarate reductase (anaerobic)
   an electron-transfer quinone + succinate ⇌ an electron-transfer quinol + fumarate  (cytosol)
   Genes: (c5241) or (c5242) or (c0802) or (c0801)

3. malate dehydrogenase, NAD(P)-binding
   (S)-malate + NAD+ ⇌ oxaloacetate + NADH + H+  (cytosol)
   Genes: (c3991) or (c1912)

4. 2-methylcitrate synthase
   acetyl-CoA + H2O + oxaloacetate → citrate + CoA + H+  (cytosol)
   Genes: (c0452) or (c0796)

5. aconitate hydratase 1
   citrate ⇌ cis-aconitate + H2O  (cytosol)
   Genes: (c1745) or (c0147)

6. cis-aconitate hydratase
   cis-aconitate + H2O ⇌ D-threo-isocitrate  (cytosol)
   Genes: (c1745) or (c0147)

7. isocitrate dehydrogenase, specific for NADP+; e14 prophage
   D-threo-isocitrate + NADP+ ⇌ 2-oxoglutarate + CO2 + NADPH  (cytosol)
   Genes: c1517

8. methylmalonyl-CoA mutase
   (R)-methylmalonyl-CoA ⇌ succinyl-CoA  (cytosol)
   Genes: c3498

9. succinyl-CoA synthetase
   succinate + CoA + ATP ⇌ succinyl-CoA + ADP + phosphate  (cytosol)
   Genes: (c0806) or (c0805)

Genes: c1745, c0147, c0452, c0796, c2004, c5127, c2003, c1517, c3991, c1912, c3498, c5241, c5242, c0802, c0801, c0806, c0805